Ascorbate and aldarate metabolism in Cronobacter sakazakii SP291
Subsystem of Path2Models BMID000000142139, a genome-scale metabolic model of Cronobacter sakazakii SP291. It holds 2 reactions and 2 genes.
The model assigns no subsystems; reactions are grouped by the KEGG pathway of their KEGG reaction, so a group may be only a fragment of its pathway. Arrows are two-way because the pipeline did not curate directions.

1. L-ribulose-5-phosphate 4-epimerase, EC 5.1.3.4
   D-xylulose 5-phosphate(2-) ⇌ L-ribulose 5-phosphate(2-)  (intracellular)
   Genes: CSSP291_15175

2. UDP-glucose:NAD+ 6-oxidoreductase, EC 1.1.1.22
   H2O + UDP-D-glucose(2-) + 2 NAD(+) ⇌ 3 H(+) + 2 NADH(2-) + UDP-alpha-D-glucuronate(3-)  (intracellular)
   Genes: CSSP291_07410